Lysine biosynthesis in an organism or community that the file does not name
Subsystem of allOutput (diCenzo-GC/S_meliloti_pSymA_swapping), a genome-scale metabolic model of an organism or community that the file does not name. It holds 10 reactions and 8 genes.
The model file names no subsystems; reactions are grouped by the subsystem or pathway that their identifiers have in BiGG, VMH, KEGG or MetaCyc, so a group may be only a fragment of its pathway.

reaction | equation | compartment | EC | gene rule | PMID
N6-Acetyl-LL-2,6-diaminoheptanedioate amidohydrolase | H2O + N-acetyl-LL-2,6-diaminopimelate ⇌ Acetate + LL-2,6-Diaminopimelate | cytosol | 3.5.1.47 | Annotated_BL225C.CDS.7327 | -
N-Succinyl-LL-2,6-diaminoheptanedioate amidohydrolase | H2O + N-Succinyl-L-2,6-diaminopimelate ⇌ Succinate + LL-2,6-Diaminopimelate | cytosol | 3.5.1.18 | Annotated_BL225C.CDS.7205 | -
LL-2,6-Diaminoheptanedioate 2-epimerase | LL-2,6-Diaminopimelate ⇌ meso-2,6-Diaminopimelate | cytosol | 5.1.1.7 | Annotated_BL225C.CDS.10146 | -
meso-2,6-Diaminoheptanedioate carboxy-lyase | H+ + meso-2,6-Diaminopimelate → CO2 + L-Lysine | cytosol | 4.1.1.20 | Annotated_BL225C.CDS.9612 | -
UDP-N-acetylmuramoyl-L-alanyl-D-glutamate:meso-2,6- | ATP + meso-2,6-Diaminopimelate + UDP-N-acetylmuramoyl-L-alanyl-D-glutamate → H+ + Phosphate + ADP + UDP-N-acetylmuramoyl-L-alanyl-D-gamma-glutamyl-meso-2-6-diaminopimelate | cytosol | 6.3.2.13 | Annotated_BL225C.CDS.9135 | -
UDP-N-acetylmuramoyl-L-alanyl-D-glutamyl-meso-2,6- | ATP + UDP-N-acetylmuramoyl-L-alanyl-D-gamma-glutamyl-meso-2-6-diaminopimelate + Ala-Ala → H+ + Phosphate + ADP + UDP-N-acetylmuramoyl-L-alanyl-D-glutamyl-6-carboxy-L-lysyl-D-alanyl- D-alanine | cytosol | 6.3.2.10, 6.3.2.15 | Annotated_BL225C.CDS.9134 | -
rxn03012 | L-2-Amino-6-oxopimelate → H2O + H+ + tetrahydrodipicolinate | cytosol | 3.5.99.- | unknown gene (can also be spontaneous) | -
2,3,4,5-Tetrahydrodipicolinate:NADP+ oxidoreductase | NADP + tetrahydrodipicolinate ⇌ NADPH + H+ + Dihydrodipicolinate | cytosol | 1.3.1.26 | Annotated_BL225C.CDS.10405 | -
Succinyl-CoA:2,3,4,5-tetrahydropyridine-2,6-dicarboxylate | H2O + Succinyl-CoA + tetrahydrodipicolinate ⇌ CoA + N-Succinyl-L-2-amino-6-oxopimelate | cytosol | 2.3.1.117 | Annotated_BL225C.CDS.70 | -
N-Succinyl-L-2,6-diaminoheptanedioate:2-ocoglytarate | L-Glutamate + N-Succinyl-L-2-amino-6-oxopimelate → 2-Oxoglutarate + N-Succinyl-L-2,6-diaminopimelate | cytosol | 2.6.1.17 | unknown gene | -